One subsystem of Path2Models BMID000000142698, a genome-scale metabolic model of Corynebacterium ulcerans 809: 17 reactions and 13 genes.
The model assigns no subsystems; reactions are grouped by the KEGG pathway of their KEGG reaction, so a group may be only a fragment of its pathway. Arrows are two-way because the pipeline did not curate directions.

- H(+) + 2 pyruvate <=> CO(2) + 2-acetyllactate in the intracellular. pyruvate:pyruvate acetaldehydetransferase (decarboxylating) (EC 2.2.1.6, 4.1.3.18), encoded by CULC809_RS04795 or ilvN.
- H(+) + 2-acetyllactate + NADPH <=> NADP(+) + 2,3-dihydroxy-3-methylbutanoate in the intracellular. 2,3-Dihydroxy-3-methylbutanoate:NADP+ oxidoreductase (isomerizing) (EC 1.1.1.86), encoded by ilvC.
- 2,3-dihydroxy-3-methylbutanoate <=> H2O + 3-methyl-2-oxobutanoate in the intracellular. 2,3-Dihydroxy-3-methylbutanoate hydro-lyase (EC 4.2.1.9), encoded by ilvD.
- 3-methyl-2-oxobutanoate + L-glutamate <=> L-valine zwitterion + 2-oxoglutarate in the intracellular. L-Valine:2-oxoglutarate aminotransferase (EC 2.6.1.42, 2.6.1.6), encoded by CULC809_RS07860 or CULC809_RS10255.
- H(+) + NADPH + 2-dehydropantoate <=> NADP(+) + (R)-pantoate in the intracellular. (R)-Pantoate:NADP+ 2-oxidoreductase (EC 1.1.1.169), encoded by CULC809_RS04090.
- H(+) + diphosphate(3-) + AMP + (R)-pantothenate <=> beta-alanine zwitterion + ATP + (R)-pantoate in the intracellular. (R)-Pantoate:beta-alanine ligase (AMP-forming) (EC 6.3.2.1), encoded by CULC809_RS09560.
- H2O + (R)-pantothenate <=> beta-alanine zwitterion + (R)-pantoate in the intracellular. Pantothenate amidohydrolase (EC 3.5.1.22), encoded by CULC809_RS09560.
- H(+) + N-[(R)-4-phosphonatopantothenoyl]-L-cysteinate <=> CO(2) + D-pantetheine 4'-phosphate in the intracellular. N-[(R)-4'-Phosphopantothenoyl]-L-cysteine carboxy-lyase (EC 4.1.1.36), encoded by coaBC.
- H(+) + D-pantetheine 4'-phosphate + ADP <=> pantetheine + ATP in the intracellular. ATP:pantothenate 4'-phosphotransferase (EC 2.7.1.33, 2.7.1.34), encoded by coaA.
- H(+) + ATP + D-pantetheine 4'-phosphate <=> diphosphate(3-) + 3'-dephospho-CoA(2-) in the intracellular. ATP:pantetheine-4'-phosphate adenylyltransferase (EC 2.7.7.3), encoded by coaD.
- H(+) + CoA + ADP <=> ATP + 3'-dephospho-CoA(2-) in the intracellular. ATP:dephospho-CoA 3'-phosphotransferase (EC 2.7.1.24), encoded by coaE.
- H2O + 3'-dephospho-CoA(2-) <=> 2 H(+) + AMP + D-pantetheine 4'-phosphate in the intracellular. Dephospho-CoA nucleotidohydrolase (EC 3.6.1.9), encoded by coaD.
- H(+) + diphosphate(3-) + AMP + N-[(R)-4-phosphonatopantothenoyl]-L-cysteinate <=> ATP + (R)-4'-phosphopantothenate + L-cysteine zwitterion in the intracellular. (R)-4'-Phosphopantothenate:L-cysteine ligase (EC 6.3.2.5), encoded by coaBC.
- (R)-4'-phosphopantothenate + L-cysteine zwitterion + CTP(3-) <=> H(+) + diphosphate(3-) + CMP + N-[(R)-4-phosphonatopantothenoyl]-L-cysteinate in the intracellular. (R)-4'-Phosphopantothenate:L-cysteine ligase (EC 6.3.2.5), encoded by coaBC.
- H(+) + N-[(R)-4-phosphonatopantothenoyl]-L-cysteinate + ADP <=> ATP + N-[(R)-pantothenoyl]-L-cysteinate in the intracellular. ATP:pantothenate 4'-phosphotransferase (EC 2.7.1.33), encoded by coaA.
- H(+) + (R)-4'-phosphopantothenate + ADP <=> ATP + (R)-pantothenate in the intracellular. ATP:pantothenate 4'-phosphotransferase (EC 2.7.1.33), encoded by coaA.
- CoA + apo-[acyl-carrier protein] <=> adenosine 3',5'-bisphosphate + holo-[acyl-carrier protein] in the intracellular. CoA:apo-[acyl-carrier-protein] pantetheinephosphotransferase (EC 2.7.8.-, 2.7.8.7), encoded by acpS.

Genes: CULC809_RS07860, CULC809_RS10255, ilvD, CULC809_RS04795, ilvN, CULC809_RS09560, coaE, acpS, coaA, coaBC, CULC809_RS04090, ilvC, coaD

Subsystem: Pantothenate and CoA biosynthesis